1502.338 (emmamglass/PATHGENN): Ubiquinone and other terpenoid-quinone biosynthesis
Organism: Clostridium perfringens
15 reactions and 16 genes.
The model file names no subsystems; reactions are grouped by the subsystem or pathway that their identifiers have in BiGG, VMH, KEGG or MetaCyc, so a group may be only a fragment of its pathway.
Identifiers like cwa:CwatDRAFT_0798 are KEGG genes, often of other species, which seem to stand in for this genome's matching genes.

reaction | equation | compartment | EC | gene rule | PMID
RXN-2562 | delta-Tocopherol + S-Adenosyl-L-methionine => beta-Tocopherol + S-Adenosyl-homocysteine + H+ | cytosol | 2.1.1.95 | cwa:CwatDRAFT_0798 or plp:Ple7327_2620 | -
R08774 | 2-Polyprenyl-6-methoxy-1,4-benzoquinone + S-Adenosyl-L-methionine <=> 2-Polyprenyl-3-methyl-6-methoxy-1,4-benzoquinone + S-Adenosyl-homocysteine + H+ | cytosol | 2.1.1.201 | agv:OJF2_33060 or hmu:Hmuk_1274 | -
S-Adenosyl-L-Methione:Demethylmenaquinone Methyltransferase | 2dmmq7 + S-Adenosyl-L-methionine <=> S-Adenosyl-homocysteine + H+ + mql7 | cytosol | 2.1.1.163 | agv:OJF2_33060 or hmu:Hmuk_1274 | -
S-adenosyl-L-methione:demethylmenaquinol methyltransferase | Demethylmenaquinol + S-Adenosyl-L-methionine <=> S-Adenosyl-homocysteine + H+ + Menaquinol | cytosol | 2.1.1.163 | agv:OJF2_33060 or hmu:Hmuk_1274 | -
R05614 | 2-Octaprenyl-3-methyl-5-hydroxy-6-methoxy-1,4-benzoquinone + S-Adenosyl-L-methionine <=> Ubiquinone-8 + S-Adenosyl-homocysteine + 3 H+ | cytosol | 2.1.1.64 | wcl:WCLE_003390 or ott:OTT_0926 or plut:EI981_18285 or dti:Desti_0550 | -
S-Adenosyl-L-Methionine:3-(All-Trans-Octaprenyl)Benzene-1,2-Diol 2-O-Methyltransferase | 2-Octaprenyl-6-hydroxyphenol + S-Adenosyl-L-methionine <=> 2-Octaprenyl-6-methoxyphenol + S-Adenosyl-homocysteine + H+ | cytosol | 2.1.1.222 | wcl:WCLE_003390 or ott:OTT_0926 or plut:EI981_18285 or dti:Desti_0550 | -
S-Adenosyl-L-Methionine:3-Polyprenylcatechol 1-O-Methyltransferase; | 3-Polyprenylcatechol + S-Adenosyl-L-methionine <=> 2-Polyprenyl-6-methoxyphenol + S-Adenosyl-homocysteine + H+ | cytosol | 2.1.1.-, 2.1.1.222 | wcl:WCLE_003390 or ott:OTT_0926 or plut:EI981_18285 or dti:Desti_0550 | -
R08781 | 2-Polyprenyl-3-methyl-5-hydroxy-6-methoxy-1,4-benzoquinone + S-Adenosyl-L-methionine <=> Q + S-Adenosyl-homocysteine | cytosol | 2.1.1.114, 2.1.1.64 | wcl:WCLE_003390 or ott:OTT_0926 or plut:EI981_18285 or dti:Desti_0550 | -
Nadh:Menaquinone Oxidoreductase | NADH + H+ + mql7 <=> NAD + Menaquinol | cytosol | 1.6.5.2 | hpr:PARA_19290 or stq:Spith_0617 or dwd:DSCW_49790 or dgi:Desgi_2643 | -
S-adenosyl-L-methionine:gamma-tocopherol 5-O-methyltransferase | gamma-Tocopherol + S-Adenosyl-L-methionine => Vitamin E + S-Adenosyl-homocysteine + H+ | cytosol | 2.1.1.95 | cwa:CwatDRAFT_0798 or plp:Ple7327_2620 | -
rxn03397_c | 2-Octaprenyl-6-methoxy-1,4-benzoquinone + S-Adenosyl-L-methionine => 2-Octaprenyl-3-methyl-6-methoxy-1,4-benzoquinone + S-Adenosyl-homocysteine + H+ | cytosol | 2.1.1.201 | agv:OJF2_33060 or hmu:Hmuk_1274 | -
rxn04674 | Demethylphylloquinone + S-Adenosyl-L-methionine => Vitamin K1 + S-Adenosyl-homocysteine + H+ | cytosol | 2.1.1.163 | agv:OJF2_33060 or hmu:Hmuk_1274 | -
Sephchc Synthase | Isochorismate + 2-Oxoglutarate + H+ => 2-Succinyl-5-enolpyruvyl-6-hydroxy-3-cyclohexene-1-carboxylate + CO2 | cytosol | 2.2.1.9 | llw:kw2_0910 | -
Tyrosine Transaminase | L-Tyrosine + 2-Oxoglutarate <=> p-hydroxyphenylpyruvate + L-Glutamate | cytosol | 2.6.1.1, 2.6.1.5, 2.6.1.57 | mdv:C5Q96_00430 or cpe:CPE1670 | -
4-Hydroxybenzoyl-CoA hydrolase | 4-Hydroxybenzoyl-CoA + H2O => 4-Hydroxybenzoate + CoA + H+ | cytosol | 3.1.2.23 | pnp:IJ22_51850 | -